AGORA2 Escherichia coli DEC4B: Starch and sucrose metabolism
Organism: Escherichia coli DEC4B
27 reactions and 26 genes.

1. 1,4-beta-D-Glucan glucohydrolase, EC 3.2.1.21
   cellobiose + H2O => 2 D-glucose  (cytosol)
   Genes: WP_000871478.1
   MetaNetX MNXR6106

2. beta-glucosidase (methyl-alpha-D-glucoside), EC 3.2.1.21
   H2O + alpha-Methyl-D-glucoside <=> D-glucose + methanol  (cytosol)
   Genes: WP_000871478.1
   MetaNetX MNXR94312

3. beta-glucosidase, EC 3.2.1.21
   H2O + beta-Methylglucoside <=> D-glucose + methanol  (cytosol)
   Genes: WP_000871478.1
   MetaNetX MNXR94313

4. Maltose phosphorylase, EC 2.4.1.8
   Maltose + phosphate <=> beta D-Glucose 1-phosphate + D-glucose  (cytosol)
   Genes: BC31_RS17555 and BC31_RS17555
   MetaNetX MNXR93724

5. alpha,alpha-Trehalose:orthophosphate beta-D-glucosyltransferase, EC 2.4.1.64
   phosphate + Trehalose <=> beta D-Glucose 1-phosphate + D-glucose  (cytosol)
   Genes: BC31_RS17555 and BC31_RS17555
   MetaNetX MNXR93767

6. Sucrose:sucrose 1F-beta-D-fructosyltransferase
   2 Sucrose <=> 1F-beta-D-Fructosylsucrose + D-glucose  (cytosol)
   Genes: BC31_RS21765 or WP_001301736.1

7. beta-glucoside kinase, cellobiose kinase
   ATP + cellobiose => 6-Phospho-beta-D-glucosyl-(1,4)-D-glucose + ADP + H+  (cytosol)
   Genes: BC31_RS20080 or WP_001116562.1
   MetaNetX MNXR26477

8. glycogen synthase (ADPGlc), EC 2.4.1.21
   ADP alpha-D-glucoside(2-) => ADP + Glycogen + H+  (cytosol)
   Genes: BC31_RS07100
   MetaNetX MNXR80378

9. glycogen phosphorylase
   Glycogen + phosphate => D-Glucose 1-phosphate  (cytosol)
   Genes: BC31_RS07160 or WP_000081903.1
   MetaNetX MNXR93939

10. 3 phospho D glyceroyl phosphate alpha D glucose 1 phosphate 6 phosphotransferase
   3-Phospho-D-glyceroyl phosphate + D-Glucose 1-phosphate => 3-Phospho-D-glycerate + Alpha-D-Glucose 1,6-bisphosphate  (cytosol)
   Genes: BC31_RS03885

11. D Glucose 1 phosphate D glucose 1 phosphate 6 phosphotransferase irreversible
   2 D-Glucose 1-phosphate + H+ => Alpha-D-Glucose 1,6-bisphosphate + D-glucose  (cytosol)
   Genes: WP_001301733.1

12. Maltodextrin phosphorylase (maltopentaose), EC 2.4.1.1
   maltopentaose + phosphate <=> D-Glucose 1-phosphate + Maltotetraose  (cytosol)
   Genes: BC31_RS07160
   MetaNetX MNXR83380

13. Maltodextrin phosphorylase (maltohexaose), EC 2.4.1.1
   Maltohexaose + phosphate <=> D-Glucose 1-phosphate + maltopentaose  (cytosol)
   Genes: BC31_RS07160
   MetaNetX MNXR39735

14. Maltodextrin phosphorylase (maltoheptaose), EC 2.4.1.1
   maltoheptaose + phosphate <=> D-Glucose 1-phosphate + Maltohexaose  (cytosol)
   Genes: BC31_RS07160
   MetaNetX MNXR39736

15. Amylomaltase (maltohexaose), EC 2.4.1.25
   Maltose + Maltohexaose => D-glucose + maltoheptaose  (cytosol)
   Genes: BC31_RS07165
   MetaNetX MNXR94166

16. Amylomaltase (maltopentaose), EC 2.4.1.25
   Maltose + maltopentaose => D-glucose + Maltohexaose  (cytosol)
   Genes: BC31_RS07165
   MetaNetX MNXR94165

17. Amylomaltase (maltotetraose), EC 2.4.1.25
   Maltose + Maltotetraose => D-glucose + maltopentaose  (cytosol)
   Genes: BC31_RS07165
   MetaNetX MNXR94164

18. maltose-6-phosphate hydrolase, EC 3.2.1.122
   H2O + Maltose 6-phosphate => D-Glucose 6-phosphate + D-glucose  (cytosol)
   Genes: BC31_RS05480
   MetaNetX MNXR93691

19. alpha,alpha-trehalose-phosphate synthase (UDP-forming), EC 2.4.1.15
   D-Glucose 6-phosphate + UDPglucose => H+ + alpha,alpha-Trehalose 6-phosphate + UDP  (cytosol)
   Genes: BC31_RS15335
   MetaNetX MNXR69996

20. trehalose-6-phosphate hydrolase, EC 3.2.1.93
   H2O + alpha,alpha-Trehalose 6-phosphate => D-Glucose 6-phosphate + D-glucose  (cytosol)
   Genes: BC31_RS02200
   MetaNetX MNXR93690

21. trehalose-phosphatase, EC 3.1.3.12
   H2O + alpha,alpha-Trehalose 6-phosphate => phosphate + Trehalose  (cytosol)
   Genes: BC31_RS15330
   MetaNetX MNXR5121

22. maltose trehalose isomerase, EC 5.4.99.16
   Trehalose <=> Maltose  (cytosol)
   Genes: BC31_RS09475 or WP_000064252.1
   MetaNetX MNXR3648

23. Amylomaltase (maltotriose), EC 2.4.1.25
   Maltose + maltotriose => D-glucose + Maltotetraose  (cytosol)
   Genes: BC31_RS07165
   MetaNetX MNXR94163

24. Alpha-Glucosidase, EC 3.2.1.20
   H2O + Maltose => 2 D-glucose  (cytosol)
   Genes: (WP_000695517.1 or WP_000380861.1) or BC31_RS24505
   KEGG R00028; MetaNetX MNXR101350

25. maltose O-acetyltransferase, EC 2.3.1.79
   Acetyl-CoA + Maltose <=> Acetyl-maltose + CoA  (cytosol)
   Genes: BC31_RS24230 or WP_000102553.1
   MetaNetX MNXR3392

26. Alpha, Alpha-Trehalase, EC 3.2.1.28
   H2O + Trehalose => 2 D-glucose  (cytosol)
   Genes: WP_000934216.1 or BC31_RS06490
   KEGG R06103; MetaNetX MNXR95163

27. UDPglucose Pyrophosphohydrolase, EC 3.6.1.45, 3.6.1.8, 3.6.1.9
   H2O + UDPglucose => D-Glucose 1-phosphate + 2 H+ + UMP  (cytosol)
   Genes: BC31_RS24130
   KEGG R00287; MetaNetX MNXR105070

Genes: BC31_RS07165, WP_000871478.1, BC31_RS20080, WP_001116562.1, BC31_RS03885, WP_001301733.1, BC31_RS07160, WP_000081903.1, BC31_RS07100, WP_000695517.1, WP_000380861.1, BC31_RS24505, BC31_RS05480, BC31_RS24230, WP_000102553.1, BC31_RS17555, BC31_RS09475, WP_000064252.1, BC31_RS21765, WP_001301736.1, BC31_RS02200, BC31_RS15330, BC31_RS15335, WP_000934216.1, BC31_RS06490, BC31_RS24130